One subsystem of KBase model GCF_000026125.1, a genome-scale metabolic model of Herminiimonas arsenicoxydans: 3 reactions and 1 gene.
The model file names no subsystems; reactions are grouped by the subsystem or pathway that their identifiers have in BiGG, VMH, KEGG or MetaCyc, so a group may be only a fragment of its pathway.

1. Geranylgeranyl-diphosphate:geranylgeranyl-diphosphate geranylgeranyltransferase, EC 2.5.1.32, 2.5.1.99
   2 Geranylgeranyl diphosphate -> PPi + H+ + Prephytoene diphosphate  (cytosol)
   Genes: HEAR_RS08125
   KEGG R02065

2. prephytoene diphosphate:geranylgeranyl-diphosphate geranylgeranyltransferase, EC 2.5.1.32
   Prephytoene diphosphate -> PPi + H+ + 15-cis-Phytoene  (cytosol)
   Genes: HEAR_RS08125
   KEGG R04218

3. prephytoene diphosphate:geranylgeranyl-diphosphate geranylgeranyltransferase, EC 2.5.1.32
   Prephytoene diphosphate -> PPi + H+ + Phytoene  (cytosol)
   Genes: HEAR_RS08125
   KEGG R07270

Subsystem: Carotenoid biosynthesis